AGORA2 Helicobacter pylori Hp P 25: Heme synthesis
Organism: Helicobacter pylori Hp P 25
8 reactions and 8 genes.
Reactions are grouped by the subsystem they have in other AGORA2 strains.

1. Ferrochelatase, Cytosol
   Fe2+ + Protoporphyrin → 2 H+ + Protoheme  (cytoplasm)
   Genes: AYS10_RS06425

2. glutamate-1-semialdehyde aminotransferase, EC 5.4.3.8
   L-Glutamate 1-semialdehyde ⇌ 5-Amino-4-oxopentanoate  (cytoplasm)
   Genes: AYS10_RS02720

3. Porphobilinogen Synthase, EC 4.2.1.24
   2 5-Amino-4-oxopentanoate → 2 H2O + H+ + Porphobilinogen  (cytoplasm)
   Genes: AYS10_RS01885

4. Hydroxymethylbilane Synthase, EC 2.5.1.61, 4.3.1.8
   H2O + 4 Porphobilinogen → Hydroxymethylbilane + 4 Ammonium  (cytoplasm)
   Genes: AYS10_RS02375

5. Uroporphyrinogen-Iii Synthase, EC 4.2.1.75
   Hydroxymethylbilane → H2O + Uroporphyrinogen III  (cytoplasm)
   Genes: WP_001902398.1 or AYS10_RS07200

6. Uroporphyrinogen Decarboxylase (Uroporphyrinogen Iii), EC 4.1.1.37
   4 H+ + Uroporphyrinogen III → 4 CO2 + Coproporphyrinogen III  (cytoplasm)
   Genes: AYS10_RS04090

7. Coproporphyrinogen Oxidase (O2 Required), EC 1.3.3.3
   Coproporphyrinogen III + 2 H+ + O2 → 2 CO2 + 2 H2O + Protoporphyrinogen IX  (cytoplasm)
   Genes: AYS10_RS07210

8. uroporphyrinogen decarboxylase (uroporphyrinogen I), EC 4.1.1.37
   UroporphyrinogenI + 4 H+ → 4 CO2 + Coproporphyrinogen I  (cytoplasm)
   Genes: AYS10_RS04090